One subsystem of KBase model GCF_001040945.1, a genome-scale metabolic model of Herbaspirillum seropedicae: 12 reactions and 14 genes.
The model file names no subsystems; reactions are grouped by the subsystem or pathway that their identifiers have in BiGG, VMH, KEGG or MetaCyc, so a group may be only a fragment of its pathway.

reaction | equation | compartment | EC | gene rule | PMID
2-Methyl-3-oxopropanoate:NAD+ oxidoreductase (CoA-propanoylating) | NAD + CoA + 3-Oxo-2-methylpropanoate <-> NADH + CO2 + Propionyl-CoA | cytosol | 1.2.1.27 | ACP92_RS15360 and ACP92_RS23955 and ACP92_RS23195 | -
propanoyl-CoA:oxaloacetate C-propanoyltransferase (thioester-hydrolysing, 1-carboxyethyl-forming) | H2O + Oxaloacetate + Propionyl-CoA -> CoA + H+ + 2-Methylcitrate | cytosol | 2.3.3.5, 4.1.3.31 | prpC | -
2-Hydroxybutane-1,2,3-tricarboxylate hydro-lyase | 2-Methylcitrate <-> H2O + cis-2-Methylaconitate | cytosol | 4.2.1.79 | acnD | -
(2S,3R)-3-Hydroxybutane-1,2,3-tricarboxylate hydro-lyase | Methylisocitrate <-> H2O + cis-2-Methylaconitate | cytosol | 4.2.1.99 | acnA | -
propanoyl-CoA:phosphate propanoyltransferase | Phosphate + Propionyl-CoA <-> CoA + Propionyl phosphate | cytosol | 2.3.1.-, 2.3.1.222, 2.3.1.8 | ACP92_RS12000 and ACP92_RS01300 | -
ATP:propanoate phosphotransferase | ATP + Propionate <-> ADP + Propionyl phosphate | cytosol | 2.7.2.1, 2.7.2.15 | ACP92_RS01305 | -
Propanoate:CoA ligase (ADP-forming) | ATP + CoA + Propionate <-> ADP + Phosphate + Propionyl-CoA | cytosol | 6.2.1.13 | ACP92_RS15615 and acs and ACP92_RS00095 | -
(2S,3R)-3-hydroxybutane-1,2,3-tricarboxylate pyruvate-lyase (succinate-forming) | Methylisocitrate <-> Pyruvate + Succinate | cytosol | 4.1.3.30 | prpB | -
glycerone-phosphate phosphate-lyase (methylglyoxal-forming) | Glycerone-phosphate -> Phosphate + 2-Oxopropanal | cytosol | 4.2.3.3 | ACP92_RS10575 | -
ATP:propanoate adenylyltransferase | PPi + Propionyladenylate -> ATP + Propionate | cytosol | 6.2.1.1, 6.2.1.17 | acs and ACP92_RS00095 | -
Propionyladenylate:CoA propionyltransferase | CoA + Propionyladenylate -> AMP + H+ + Propionyl-CoA | cytosol | 6.2.1.1, 6.2.1.17 | acs and ACP92_RS00095 | -
propanoyl-CoA:formate C-propanoyltransferase | CoA + 2-Oxobutyrate -> Formate + Propionyl-CoA | cytosol | 2.3.1.-, 2.3.1.54 | - | -

Genes: ACP92_RS15360, ACP92_RS23955, ACP92_RS23195, prpC, prpB, ACP92_RS10575, ACP92_RS12000, ACP92_RS01300, acs, ACP92_RS00095, ACP92_RS15615, acnD, ACP92_RS01305, acnA

Subsystem: Propanoate metabolism